One subsystem of G61_carveme (liaochen1988/Deep_learning_metabolomics_Sergei), a genome-scale metabolic model of an organism or community that the file does not name: 4 reactions and 3 genes.
The model file names no subsystems; reactions are grouped by the subsystem or pathway that their identifiers have in BiGG, VMH, KEGG or MetaCyc, so a group may be only a fragment of its pathway.

1. Tetrapeptide (LalaDgluMdapDala) transport via ABC system (periplasm)
   L-alanine-D-glutamate-meso-2,6-diaminoheptanedioate-D-alanine [periplasm] + ATP [cytosol] + H2O [cytosol] → L-alanine-D-glutamate-meso-2,6-diaminoheptanedioate-D-alanine [cytosol] + ADP [cytosol] + H+ [cytosol] + Phosphate [cytosol]
   Genes: GCOGNHGI_00356 and GCOGNHGI_01559 and GCOGNHGI_01560

2. UDP-N-acetylmuramate:L-alanyl-gamma-D-glutamyl-meso-diaminopimelate-D-alanine ligase
   L-alanine-D-glutamate-meso-2,6-diaminoheptanedioate-D-alanine + ATP + UDP-N-acetylmuramate → ADP + H+ + Phosphate + UDP-N-acetylmuramoyl-L-alanyl-D-gamma-glutamyl-meso-2,6-diaminopimelate-D-alanine  (cytosol)

3. UDP-N-acetylmuramoyl-L-alanyl-D-gamma-glutamyl-meso-2,6-diaminopimelate-D-alanine L,D-carboxypeptidase
   H2O + UDP-N-acetylmuramoyl-L-alanyl-D-gamma-glutamyl-meso-2,6-diaminopimelate-D-alanine → D-Alanine + UDP-N-acetylmuramoyl-L-alanyl-D-gamma-glutamyl-meso-2,6-diaminopimelate  (cytosol)

4. D alanine D alanine dipeptidase, EC 3.4.13.22
   D-Alanyl-D-alanine + H2O → 2 D-Alanine  (periplasm)

Subsystem: Murein Recycling